One subsystem of Escherichia_coli_O157:H7_str._Sakai_Metacyc (JunGeng/Microbiota-D3), a genome-scale metabolic model of Escherichia coli O157:H7 str. Sakai: 12 reactions and 22 genes.

- ATP + D-Glucose -> ADP + D-glucose-6-phosphate + H+ in the system. glucokinase;alpha-D-glucopyranose 6-kinase;ATP:D-glucose 6-phosphotransferase;hexokinase (EC 2.7.1.1, 2.7.1.2), encoded by nagC or mlc or glk.
- D-glucose-6-phosphate <-> beta-D-fructofuranose 6-phosphate in the system. phosphohexose isomerase;phosphoglucose isomerase;glucose-6-phosphate isomerase;Glucose-6-phosphate isomerase;glucose 6-phosphate isomerase (EC 5.3.1.9), encoded by pgi.
- Sedoheptulose7-phosphate + D-glyceraldehyde 3-phosphate <-> D-erythrose 4-phosphate + beta-D-fructofuranose 6-phosphate in the system. transaldolase (EC 2.2.1.2), encoded by talB or talA.
- D-glyceraldehyde 3-phosphate + NAD+ + phosphate <-> 3-phospho-D-glyceroyl-phosphate + NADH + H+ in the system. glyceraldehyde-3-phosphate dehydrogenase;NAD-dependent glyceraldehyde-3-phosphate dehydrogenase;NAD+-dependent glyceraldehyde-3-phosphate dehydrogenase;glyceraldehyde 3-phosphate dehydrogenase (EC 1.2.1.12), encoded by gapC or gapA.
- ATP + 3-phospho-D-glycerate <-> ADP + 3-phospho-D-glyceroyl-phosphate in the system. phosphoglycerate kinase;3-phosphoglycerate kinase (EC 2.7.2.3), encoded by pgk.
- acetate + ATP <-> acetyl phosphate + ADP in the system. acetate kinase (EC 2.7.2.1), encoded by purT or ackA or eutQ or eutP.
- 2-phospho-D-glycerate <-> 3-phospho-D-glycerate in the system. 2,3-bisphosphoglycerate-independent phosphoglycerate mutase;2,3-bisphosphoglycerate-dependent phosphoglycerate mutase;cofactor-independent phosphoglycerate mutase (EC 5.4.2.12), encoded by gpmM or ytjC.
- 2-phospho-D-glycerate <-> phosphoenolpyruvate + H2O in the system. enolase;phosphoglycerate enolase;phosphopyruvate hydratase (EC 4.2.1.11), encoded by eno.
- ADP + phosphoenolpyruvate + H+ -> ATP + pyruvate in the system. pyruvate kinase (EC 2.7.1.40), encoded by pykF or pykA.
- Sedoheptulose7-phosphate + D-glyceraldehyde 3-phosphate <-> ribose-5-phosphate + D-xylulose 5-phosphate in the system. transketolase;sedoheptulose-7-phosphate:D-glyceraldehyde-3-phosphate glycoaldehyde transferase (EC 2.2.1.1), encoded by tktB or tktB_2.
- ribose-5-phosphate <-> D-ribulose 5-phosphate in the system. ribose-5-phosphate isomerase;ribose-5-phosphate isomerase A;ribose 5-phosphate isomerase (EC 5.3.1.6), encoded by rpiA.
- D-ribulose 5-phosphate <-> D-xylulose 5-phosphate in the system. ribulose-phosphate 3-epimerase;ribulose phosphate 3-epimerase;pentose-5-phosphate 3-epimerase (EC 5.1.3.1), encoded by rpe.

Genes: nagC, mlc, glk, gapC, gapA, purT, ackA, eutQ, eutP, gpmM, ytjC, eno, tktB, tktB_2, rpe, rpiA, talB, talA, pgk, pgi, pykF, pykA

Subsystem: Bifidobacterium shunt